Pathway: Nucleotide metabolism - Borreliella kurtenbachii
KEGG pathway bku01232
Organism: Borreliella kurtenbachii (Prokaryotes > Bacteria > Spirochaetota > Borreliella)
Genes are placed on KEGG's reference pathway by orthology. The organism may not use every step.
Only part of this genome's gene assignments is listed here.
Class: Pathway map

[Guanine ribonucleotide biosynthesis, IMP => GDP,GTP (module M00050, partly present)]
1. IMP => Xanthosine 5'-phosphate. IMP + NAD+ + H2O <=> Xanthosine 5'-phosphate + NADH + H+ (R01130, EC 1.1.1.205). Catalysed by IMP dehydrogenase: QIA22_00080.
2. Xanthosine 5'-phosphate => GMP. ATP + Xanthosine 5'-phosphate + Ammonia <=> AMP + Diphosphate + GMP (R01230, EC 6.3.5.2). Catalysed by GMP synthase (glutamine-hydrolysing): guaA (QIA22_00085). Alternatively: ATP + Xanthosine 5'-phosphate + L-Glutamine + H2O <=> AMP + Diphosphate + GMP + L-Glutamate (R01231, EC 6.3.5.2). Catalysed by GMP synthase (glutamine-hydrolysing): guaA.
3. GMP <=> GDP. Reaction R00332.
4. GDP <=> GTP. Reaction R00330.

[Pyrimidine ribonucleotide biosynthesis, UMP => UDP/UTP,CDP/CTP (module M00052, partly present)]
1. UMP <=> UDP. ATP + UMP <=> ADP + UDP (R00158, EC 2.7.4.22). Catalysed by uridylate kinase: pyrH (QIA22_03415).
2. UDP <=> UTP. Reaction R00156.
3. UTP => CTP. ATP + UTP + Ammonia <=> ADP + Orthophosphate + CTP (R00571, EC 6.3.4.2). Catalysed by CTP synthase: pyrG (QIA22_03435). Alternatively: ATP + UTP + L-Glutamine + H2O <=> ADP + Orthophosphate + CTP + L-Glutamate (R00573, EC 6.3.4.2). Catalysed by CTP synthase: pyrG.
4. CTP <=> CDP. Reaction R00570.

[Further reactions]
dUMP => dTMP. 5,10-Methylenetetrahydrofolate + dUMP + NADPH + H+ <=> Tetrahydrofolate + dTMP + NADP+ (R06613, EC 2.1.1.148). Catalysed by thymidylate synthase (FAD): thyX (QIA22_00570).
dTMP => dTDP. ATP + dTMP <=> ADP + dTDP (R02094, EC 2.7.4.9). Catalysed by dTMP kinase: tmk (QIA22_04575).
Adenosine => Inosine. Adenosine + H2O <=> Inosine + Ammonia (R01560, EC 3.5.4.4). Catalysed by purine-nucleoside/S-methyl-5'-thioadenosine phosphorylase / adenosine deaminase: pgeF (QIA22_02915).
Inosine <=> Hypoxanthine. Inosine + Orthophosphate <=> Hypoxanthine + alpha-D-Ribose 1-phosphate (R01863, EC 2.4.2.1). Catalysed by purine-nucleoside/S-methyl-5'-thioadenosine phosphorylase / adenosine deaminase: pgeF.
AMP <=> ADP. ATP + AMP <=> 2 ADP (R00127, EC 2.7.4.3). Catalysed by adenylate kinase: QIA22_02625.
Guanosine <=> Guanine. Guanosine + Orthophosphate <=> Guanine + alpha-D-Ribose 1-phosphate (R02147, EC 2.4.2.1). Catalysed by purine-nucleoside/S-methyl-5'-thioadenosine phosphorylase / adenosine deaminase: pgeF.
Adenine <=> AMP. AMP + Diphosphate <=> Adenine + 5-Phospho-alpha-D-ribose 1-diphosphate (R00190, EC 2.4.2.7). Catalysed by adenine phosphoribosyltransferase: QIA22_04490.
Adenine => Hypoxanthine. Adenine + H2O <=> Hypoxanthine + Ammonia (R01244, EC 3.5.4.2). Catalysed by adenine deaminase: ade (QIA22_05590).
Uridine => UMP. ATP + Uridine <=> ADP + UMP (R00964, EC 2.7.1.48). Catalysed by uridine kinase: udk (QIA22_00645).
Uridine => UMP. GTP + Uridine <=> GDP + UMP (R00968, EC 2.7.1.48). Catalysed by uridine kinase: udk.
Cytidine => CMP. ATP + Cytidine <=> ADP + CMP (R00513, EC 2.7.1.48). Catalysed by uridine kinase: udk.
CMP <=> CDP. ATP + CMP <=> ADP + CDP (R00512, EC 2.7.4.25). Catalysed by CMP/dCMP kinase: cmk (QIA22_01200), cmk (QIA22_04705).
Cytidine => CMP. GTP + Cytidine <=> GDP + CMP (R00517, EC 2.7.1.48). Catalysed by uridine kinase: udk.
Cytidine => Uridine. Cytidine + H2O <=> Uridine + Ammonia (R01878, EC 3.5.4.5). Catalysed by cytidine deaminase: cdd (QIA22_03670).
dUMP => dUDP. ATP + dUMP <=> ADP + dUDP (R02098, EC 2.7.4.9). Catalysed by dTMP kinase: tmk.
dCMP <=> dCDP. ATP + dCMP <=> ADP + dCDP (R01665, EC 2.7.4.25). Catalysed by CMP/dCMP kinase: cmk.
Deoxycytidine => Deoxyuridine. Deoxycytidine + H2O <=> Deoxyuridine + Ammonia (R02485, EC 3.5.4.5). Catalysed by cytidine deaminase: cdd.
Adenosine <=> Adenine. Adenosine + Orthophosphate <=> Adenine + alpha-D-Ribose 1-phosphate (R01561, EC 2.4.2.1). Catalysed by purine-nucleoside/S-methyl-5'-thioadenosine phosphorylase / adenosine deaminase: pgeF.
XTP => Xanthosine 5'-phosphate. XTP + H2O <=> Xanthosine 5'-phosphate + Diphosphate (R02720, EC 3.6.1.66). Catalysed by XTP/dITP diphosphohydrolase: rdgB (QIA22_01790).
dITP => 2'-Deoxyinosine 5'-phosphate. dITP + H2O <=> 2'-Deoxyinosine 5'-phosphate + Diphosphate (R03531, EC 3.6.1.66). Catalysed by XTP/dITP diphosphohydrolase: rdgB.
dAMP <=> dADP. ATP + dAMP <=> ADP + dADP (R01547, EC 2.7.4.3). Catalysed by adenylate kinase: QIA22_02625.
